Vitamin A metabolism in Escherichia coli HS
Subsystem of AGORA2 Escherichia coli HS, a genome-scale metabolic model of Escherichia coli HS, version 2.01. It holds 6 reactions and 13 genes.

1. Retinol Dehydrogenase (All-Trans) (RDH1), EC 1.1.1.1, 1.1.1.105
   Nicotinamide adenine dinucleotide + All-trans-Retinol ⇌ proton + Nicotinamide adenine dinucleotide - reduced + All-trans-Retinal  (cytosol)
   Genes: WP_001058802.1 or ECHS_RS20205 or WP_000855625.1 or ECHS_RS01970 or ECHS_RS22275 or ECHS_RS18690 or ECHS_RS07715 or ECHS_RS06645 or WP_001349988.1

2. Retinal Dehydrogenase (RADH), EC 1.2.1.36
   Water + Nicotinamide adenine dinucleotide + All-trans-Retinal → 2 proton + Nicotinamide adenine dinucleotide - reduced + all-trans-retinoate  (cytosol)
   Genes: ECHS_RS07275

3. Retinol Isomerase (11-Cis) (RETI1), EC 5.2.1.7
   All-trans-Retinol ⇌ 11-cis-retinol  (cytosol)
   Genes: WP_001216325.1

4. Long-Chain-Alcohol O-Fatty-Acyltransferase (HMR_6671), EC 2.3.1.75, 2.3.1.76, 2.3.1.135
   Palmitoyl-CoA (n-C16:0CoA) + 11-cis-retinol ⇌ 11-Cis-Retinyl-Palmitate + Coenzyme A  (cytosol)
   Genes: ECHS_RS12110 or WP_000086722.1

5. Acyl-CoA:retinol O-acyltransferase (RTNLAT)
   Acyl coenzyme A + All-trans-Retinol ⇌ Retinyl Ester + Coenzyme A + proton  (cytosol)
   Genes: ECHS_RS12110 or WP_000086722.1

6. retinal:NAD+ oxidoreductase (RTNLOR)
   9-cis-Retinal + Water + Nicotinamide adenine dinucleotide ⇌ 9-cis-retinoate + 2 proton + Nicotinamide adenine dinucleotide - reduced  (cytosol)
   Genes: ECHS_RS07275

Genes: ECHS_RS12110, WP_000086722.1, ECHS_RS07275, WP_001058802.1, ECHS_RS20205, WP_000855625.1, ECHS_RS01970, ECHS_RS22275, ECHS_RS18690, ECHS_RS07715, ECHS_RS06645, WP_001349988.1, WP_001216325.1